AGORA2 Enterococcus faecium HM1073: Pyrimidine synthesis
Organism: Enterococcus faecium HM1073
22 reactions and 16 genes.

1. Carbamoyl-Phosphate Synthase (Glutamine-Hydrolysing), EC 6.3.5.5
   2 ATP + L-glutamine + H2O + Bicarbonate → 2 ADP + Carbamoyl phosphate + L-glutamate + 2 H+ + phosphate  (cytosol)
   Genes: 1157486.3.1871_4.peg or 1157486.3.1872_1.peg
   Rhea 18636; KEGG R00575; MetaNetX MNXR96485

2. aspartate carbamoyltransferase, EC 2.1.3.2
   L-aspartate + Carbamoyl phosphate → N-Carbamoyl-L-aspartate + H+ + phosphate  (cytosol)
   Genes: 1157486.3.1869_5.peg
   Rhea 20016; KEGG R01397; MetaNetX MNXR96080

3. Dihydroorotase, EC 3.5.2.3
   (S)-dihydroorotate + H2O ⇌ N-Carbamoyl-L-aspartate + H+  (cytosol)
   Genes: 1157486.3.1870_6.peg
   Rhea 24299; KEGG R01993; MetaNetX MNXR97428

4. CTP Synthase (Glutamine), EC 6.3.4.2
   ATP + L-glutamine + H2O + UTP → ADP + CTP + L-glutamate + 2 H+ + phosphate  (cytosol)
   Genes: 1157486.3.1192_19.peg
   Rhea 26429; KEGG R00573; MetaNetX MNXR96945

5. Fumarate dependent DHORD, EC 1.3.98.1
   (S)-dihydroorotate + Fumarate → Orotate + Succinate  (cytosol)
   Genes: 1157486.3.1948_9.peg

6. Orotidine-5-phosphate pyrophosphate phosphoribosyltransferase, EC 2.4.2.10
   Orotate + 5-Phospho-alpha-D-ribose 1-diphosphate → Orotidine 5-phosphate + Diphosphate  (cytosol)
   Genes: 1157486.3.1876_13.peg
   MetaNetX MNXR69599

7. Orotidine-5-Phosphate Decarboxylase, EC 4.1.1.23
   H+ + Orotidine 5-phosphate → CO2 + UMP  (cytosol)
   Genes: 1157486.3.1875_14.peg
   Rhea 11599; KEGG R00965; MetaNetX MNXR102190

8. Uridine Kinase (ATP:Uridine), EC 2.7.1.213, 2.7.1.48
   ATP + Uridine → ADP + H+ + UMP  (cytosol)
   Genes: SSI_RS04830
   KEGG R00964; MetaNetX MNXR105162

9. cytidine kinase (dCTP:Cytidine), EC 2.7.1.48
   Cytidine + dCTP → CMP + dCDP + H+  (cytosol)
   Genes: SSI_RS04830
   MetaNetX MNXR73903

10. cytidine kinase (dUTP:Cytidine), EC 2.7.1.48
   Cytidine + dUTP → CMP + dUDP + H+  (cytosol)
   Genes: SSI_RS04830
   MetaNetX MNXR73904

11. cytidine kinase (dATP:Cytidine), EC 2.7.1.48
   Cytidine + dATP → CMP + dADP + H+  (cytosol)
   Genes: SSI_RS04830
   MetaNetX MNXR59265

12. cytidine kinase (dGTP:Cytidine), EC 2.7.1.48
   Cytidine + dGTP → CMP + dGDP + H+  (cytosol)
   Genes: SSI_RS04830
   MetaNetX MNXR73843

13. cytidine kinase (dTTP:Cytidine), EC 2.7.1.48
   Cytidine + dTTP → CMP + dTDP + H+  (cytosol)
   Genes: SSI_RS04830
   MetaNetX MNXR73844

14. uridine kinase (GTP:Uridine), EC 2.7.1.48
   GTP + Uridine → GDP + H+ + UMP  (cytosol)
   Genes: SSI_RS04830
   KEGG R00968; MetaNetX MNXR105163

15. uridine kinase (ITP:Uridine), EC 2.7.1.48
   ITP(3-) + Uridine → H+ + IDP(3-) + UMP  (cytosol)
   Genes: SSI_RS04830
   KEGG R00970; MetaNetX MNXR105164

16. uridine kinase (UTP:Uridine), EC 2.7.1.48
   Uridine + UTP → H+ + UDP + UMP  (cytosol)
   Genes: SSI_RS04830
   MetaNetX MNXR73712

17. uridine kinase (dCTP:Uridine), EC 2.7.1.48
   dCTP + Uridine → dCDP + H+ + UMP  (cytosol)
   Genes: SSI_RS04830
   MetaNetX MNXR73895

18. uridine kinase (dUTP:Uridine), EC 2.7.1.48
   dUTP + Uridine → dUDP + H+ + UMP  (cytosol)
   Genes: SSI_RS04830
   MetaNetX MNXR73896

19. uridine kinase (dATP:Uridine), EC 2.7.1.48
   dATP + Uridine → dADP + H+ + UMP  (cytosol)
   Genes: SSI_RS04830
   MetaNetX MNXR59266

20. uridine kinase (dGTP:Uridine), EC 2.7.1.48
   dGTP + Uridine → dGDP + H+ + UMP  (cytosol)
   Genes: SSI_RS04830
   MetaNetX MNXR73814

21. uridine kinase (dTTP:Uridine), EC 2.7.1.48
   dTTP + Uridine → dTDP + H+ + UMP  (cytosol)
   Genes: SSI_RS04830
   MetaNetX MNXR73845

22. yUMP synthetase, EC 4.2.1.70
   alpha-D-Ribose 5-phosphate + uracil ⇌ H2O + Pseudouridine 5-phosphate  (cytosol)
   Genes: ((SSI_RS04450 or SSI_RS05465) and SSI_RS15205) or (SSI_RS11860 and SSI_RS13420 and (SSI_RS04820 or SSI_RS07735) and unknown genes
   MetaNetX MNXR70083

Genes: 1157486.3.1869_5.peg, 1157486.3.1871_4.peg, 1157486.3.1872_1.peg, 1157486.3.1192_19.peg, 1157486.3.1948_9.peg, 1157486.3.1870_6.peg, 1157486.3.1875_14.peg, 1157486.3.1876_13.peg, SSI_RS04830, SSI_RS04450, SSI_RS05465, SSI_RS15205, SSI_RS11860, SSI_RS13420, SSI_RS04820, SSI_RS07735